Transport, Inner Membrane in an organism or community that the file does not name (part 2 of 2)
Subsystem of 364_or_mb1_mdr_rdr_dp_mb2_lib_bz_fix (JorgeAEP/JorgeEspejel_MasterThesis), a genome-scale metabolic model of an organism or community that the file does not name. It holds 211 reactions and 82 genes.
The model file names no subsystems; reactions are grouped by the subsystem or pathway that their identifiers have in BiGG, VMH, KEGG or MetaCyc, so a group may be only a fragment of its pathway.

reaction | equation | compartment | EC | gene rule | PMID
D-methionine transport via ABC system (periplasm) | ATP [cytosol] + H2O [cytosol] + D-Methionine [periplasm] → ADP [cytosol] + H+ [cytosol] + D-Methionine [cytosol] + Phosphate [cytosol] | several | - | POLKBP_03087 or (POLKBP_02905 and POLKBP_02906 and POLKBP_02946) | -
Manganese transport in via permease (no H+) | Manganese [cytosol] → Manganese [periplasm] | several | - | POLKBP_03359 | -
Methanesulfonate transport via ABC system (periplasm) | ATP [cytosol] + H2O [cytosol] + Methanesulfonate [periplasm] → ADP [cytosol] + H+ [cytosol] + Methanesulfonate [cytosol] + Phosphate [cytosol] | several | - | POLKBP_00108 | -
Passive diffusion | M-Xylene [periplasm] ⇌ M-Xylene [cytosol] | several | - | - | -
Nickel transport out via antiport (periplasm) | H+ [periplasm] + Potassium [periplasm] + Nickel [cytosol] → H+ [cytosol] + Potassium [cytosol] + Nickel [periplasm] | several | - | POLKBP_00850 or POLKBP_01237 or (POLKBP_01238 and POLKBP_03795) | -
Nitrate transport in via proton symport (periplasm) | H+ [periplasm] + Nitrate [periplasm] → H+ [cytosol] + Nitrate [cytosol] | several | - | POLKBP_01754 | -
Oxaloacetate transport via proton symport 2 H  periplasm | 2 H+ [periplasm] + Oxaloacetate [periplasm] → 2 H+ [cytosol] + Oxaloacetate [cytosol] | several | - | POLKBP_01370 | -
Orotate transport via proton symport (2 H) (periplasm) | 2 H+ [periplasm] + Orotate [periplasm] → 2 H+ [cytosol] + Orotate [cytosol] | several | - | POLKBP_01370 | -
Oxalate:Formate antiporter (periplasm) | Formate [cytosol] + Oxalate [periplasm] ⇌ Formate [periplasm] + Oxalate [cytosol] | several | - | - | -
Phosphatidate transport via ABC system (n-C12:0, periplasm) | ATP [cytosol] + H2O [cytosol] + 1,2-didodecanoyl-sn-glycerol 3-phosphate [cytosol] → ADP [cytosol] + H+ [cytosol] + 1,2-didodecanoyl-sn-glycerol 3-phosphate [periplasm] + Phosphate [cytosol] | several | - | POLKBP_00577 or POLKBP_01046 or POLKBP_01210 | -
Phosphatidate transport via ABC system (n-C14:0, periplasm) | ATP [cytosol] + H2O [cytosol] + 1,2-ditetradecanoyl-sn-glycerol 3-phosphate [cytosol] → ADP [cytosol] + H+ [cytosol] + 1,2-ditetradecanoyl-sn-glycerol 3-phosphate [periplasm] + Phosphate [cytosol] | several | - | POLKBP_01046 or POLKBP_01210 | -
Phosphatidate transport via ABC system (n-C14:1, periplasm) | ATP [cytosol] + H2O [cytosol] + 1,2-ditetradec-7-enoyl-sn-glycerol 3-phosphate [cytosol] → ADP [cytosol] + H+ [cytosol] + 1,2-ditetradec-7-enoyl-sn-glycerol 3-phosphate [periplasm] + Phosphate [cytosol] | several | - | POLKBP_01046 or POLKBP_01210 | -
Phosphatidate transport via ABC system (n-C16:0, periplasm) | ATP [cytosol] + H2O [cytosol] + 1,2-dihexadecanoyl-sn-glycerol 3-phosphate [cytosol] → ADP [cytosol] + H+ [cytosol] + 1,2-dihexadecanoyl-sn-glycerol 3-phosphate [periplasm] + Phosphate [cytosol] | several | - | POLKBP_00577 or POLKBP_01046 or POLKBP_01210 | -
Phosphatidate transport via ABC system (n-C16:1, periplasm) | ATP [cytosol] + H2O [cytosol] + 1,2-dihexadec-9-enoyl-sn-glycerol 3-phosphate [cytosol] → ADP [cytosol] + H+ [cytosol] + 1,2-dihexadec-9-enoyl-sn-glycerol 3-phosphate [periplasm] + Phosphate [cytosol] | several | - | POLKBP_00577 or POLKBP_01046 or POLKBP_01210 | -
Phosphatidate transport via ABC system (n-C18:0, periplasm) | ATP [cytosol] + H2O [cytosol] + 1,2-dioctadecanoyl-sn-glycerol 3-phosphate [cytosol] → ADP [cytosol] + H+ [cytosol] + 1,2-dioctadecanoyl-sn-glycerol 3-phosphate [periplasm] + Phosphate [cytosol] | several | - | POLKBP_00577 or POLKBP_01046 or POLKBP_01210 | -
Phosphatidate transport via ABC system (n-C18:1, periplasm) | ATP [cytosol] + H2O [cytosol] + 1,2-dioctadec-11-enoyl-sn-glycerol 3-phosphate [cytosol] → ADP [cytosol] + H+ [cytosol] + 1,2-dioctadec-11-enoyl-sn-glycerol 3-phosphate [periplasm] + Phosphate [cytosol] | several | - | POLKBP_00577 or POLKBP_01046 or POLKBP_01210 | -
Phosphatidylethanolamine transport via ABC system (n-C16:0, periplasm) | ATP [cytosol] + H2O [cytosol] + Phosphatidylethanolamine (dihexadecanoyl, n-C16:0) [cytosol] → ADP [cytosol] + H+ [cytosol] + Phosphatidylethanolamine (dihexadecanoyl, n-C16:0) [periplasm] + Phosphate [cytosol] | several | - | POLKBP_00577 or POLKBP_01046 or POLKBP_01210 | -
Phosphatidylethanolamine transport via ABC system (n-C16:1, periplasm) | ATP [cytosol] + H2O [cytosol] + Phosphatidylethanolamine (dihexadec-9enoyl, n-C16:1) [cytosol] → ADP [cytosol] + H+ [cytosol] + Phosphatidylethanolamine (dihexadec-9enoyl, n-C16:1) [periplasm] + Phosphate [cytosol] | several | - | POLKBP_00577 or POLKBP_01046 or POLKBP_01210 | -
Phosphatidylethanolamine transport via ABC system (n-C18:0, periplasm) | ATP [cytosol] + H2O [cytosol] + Phosphatidylethanolamine (dioctadecanoyl, n-C18:0) [cytosol] → ADP [cytosol] + H+ [cytosol] + Phosphatidylethanolamine (dioctadecanoyl, n-C18:0) [periplasm] + Phosphate [cytosol] | several | - | POLKBP_00577 or POLKBP_01046 or POLKBP_01210 | -
Phosphatidylethanolamine transport via ABC system (n-C18:1, periplasm) | ATP [cytosol] + H2O [cytosol] + Phosphatidylethanolamine (dioctadec-11-enoyl, n-C18:1) [cytosol] → ADP [cytosol] + H+ [cytosol] + Phosphatidylethanolamine (dioctadec-11-enoyl, n-C18:1) [periplasm] + Phosphate [cytosol] | several | - | POLKBP_00577 or POLKBP_01046 or POLKBP_01210 | -
Phosphatidylglycerol transport via ABC system (n-C12:0, periplasm) | ATP [cytosol] + H2O [cytosol] + Phosphatidylglycerol (didodecanoyl, n-C12:0) [cytosol] → ADP [cytosol] + H+ [cytosol] + Phosphatidylglycerol (didodecanoyl, n-C12:0) [periplasm] + Phosphate [cytosol] | several | - | POLKBP_00577 or POLKBP_01046 or POLKBP_01210 | -
Phosphatidylglycerol transport via ABC system (n-C14:0, periplasm) | ATP [cytosol] + H2O [cytosol] + Phosphatidylglycerol (ditetradecanoyl, n-C14:0) [cytosol] → ADP [cytosol] + H+ [cytosol] + Phosphatidylglycerol (ditetradecanoyl, n-C14:0) [periplasm] + Phosphate [cytosol] | several | - | POLKBP_00577 or POLKBP_01046 or POLKBP_01210 | -
Phosphatidylglycerol transport via ABC system (n-C14:1, periplasm) | ATP [cytosol] + H2O [cytosol] + Phosphatidylglycerol (ditetradec-7-enoyl, n-C14:1) [cytosol] → ADP [cytosol] + H+ [cytosol] + Phosphatidylglycerol (ditetradec-7-enoyl, n-C14:1) [periplasm] + Phosphate [cytosol] | several | - | POLKBP_00577 or POLKBP_01046 or POLKBP_01210 | -
Phosphatidylglycerol transport via ABC system (n-C16:0, periplasm) | ATP [cytosol] + H2O [cytosol] + Phosphatidylglycerol (dihexadecanoyl, n-C16:0) [cytosol] → ADP [cytosol] + H+ [cytosol] + Phosphatidylglycerol (dihexadecanoyl, n-C16:0) [periplasm] + Phosphate [cytosol] | several | - | POLKBP_00577 or POLKBP_01046 or POLKBP_01210 | -
Phosphatidylglycerol transport via ABC system (n-C16:1, periplasm) | ATP [cytosol] + H2O [cytosol] + Phosphatidylglycerol (dihexadec-9-enoyl, n-C16:1) [cytosol] → ADP [cytosol] + H+ [cytosol] + Phosphatidylglycerol (dihexadec-9-enoyl, n-C16:1) [periplasm] + Phosphate [cytosol] | several | - | POLKBP_00577 or POLKBP_01046 or POLKBP_01210 | -
Phosphatidylglycerol transport via ABC system (n-C18:0, periplasm) | ATP [cytosol] + H2O [cytosol] + Phosphatidylglycerol (dioctadecanoyl, n-C18:0) [cytosol] → ADP [cytosol] + H+ [cytosol] + Phosphatidylglycerol (dioctadecanoyl, n-C18:0) [periplasm] + Phosphate [cytosol] | several | - | POLKBP_00577 or POLKBP_01046 or POLKBP_01210 | -
Phosphatidylglycerol transport via ABC system (n-C18:1, periplasm) | ATP [cytosol] + H2O [cytosol] + Phosphatidylglycerol (dioctadec-11-enoyl, n-C18:1) [cytosol] → ADP [cytosol] + H+ [cytosol] + Phosphatidylglycerol (dioctadec-11-enoyl, n-C18:1) [periplasm] + Phosphate [cytosol] | several | - | POLKBP_00577 or POLKBP_01046 or POLKBP_01210 | -
Phosphatidylglycerophosphate transport via ABC system (n-C12:0, periplasm) | ATP [cytosol] + H2O [cytosol] + Phosphatidylglycerophosphate (didodecanoyl, n-C12:0) [cytosol] → ADP [cytosol] + H+ [cytosol] + Phosphatidylglycerophosphate (didodecanoyl, n-C12:0) [periplasm] + Phosphate [cytosol] | several | - | POLKBP_00577 or POLKBP_01046 or POLKBP_01210 | -
Phosphatidylglycerophosphate transport via ABC system (n-C14:0, periplasm) | ATP [cytosol] + H2O [cytosol] + Phosphatidylglycerophosphate (ditetradecanoyl, n-C14:0) [cytosol] → ADP [cytosol] + H+ [cytosol] + Phosphatidylglycerophosphate (ditetradecanoyl, n-C14:0) [periplasm] + Phosphate [cytosol] | several | - | POLKBP_00577 or POLKBP_01046 or POLKBP_01210 | -
Phosphatidylglycerophosphate transport via ABC system (n-C14:1, periplasm) | ATP [cytosol] + H2O [cytosol] + Phosphatidylglycerophosphate (ditetradec-7-enoyl, n-C14:1) [cytosol] → ADP [cytosol] + H+ [cytosol] + Phosphatidylglycerophosphate (ditetradec-7-enoyl, n-C14:1) [periplasm] + Phosphate [cytosol] | several | - | POLKBP_00577 or POLKBP_01046 or POLKBP_01210 | -
Phosphatidylglycerophosphate transport via ABC system (n-C16:0, periplasm) | ATP [cytosol] + H2O [cytosol] + Phosphatidylglycerophosphate (dihexadecanoyl, n-C16:0) [cytosol] → ADP [cytosol] + H+ [cytosol] + Phosphatidylglycerophosphate (dihexadecanoyl, n-C16:0) [periplasm] + Phosphate [cytosol] | several | - | POLKBP_00577 or POLKBP_01046 or POLKBP_01210 | -
Phosphatidylglycerophosphate transport via ABC system (n-C16:1, periplasm) | ATP [cytosol] + H2O [cytosol] + Phosphatidylglycerophosphate (dihexadec-9-enoyl, n-C16:1) [cytosol] → ADP [cytosol] + H+ [cytosol] + Phosphatidylglycerophosphate (dihexadec-9-enoyl, n-C16:1) [periplasm] + Phosphate [cytosol] | several | - | POLKBP_00577 or POLKBP_01046 or POLKBP_01210 | -
Phosphatidylglycerophosphate transport via ABC system (n-C18:0, periplasm) | ATP [cytosol] + H2O [cytosol] + Phosphatidylglycerophosphate (dioctadecanoyl, n-C18:0) [cytosol] → ADP [cytosol] + H+ [cytosol] + Phosphatidylglycerophosphate (dioctadecanoyl, n-C18:0) [periplasm] + Phosphate [cytosol] | several | - | POLKBP_00577 or POLKBP_01046 or POLKBP_01210 | -
Phosphatidylglycerophosphate transport via ABC system (n-C18:1, periplasm) | ATP [cytosol] + H2O [cytosol] + Phosphatidylglycerophosphate (dioctadec-11-enoyl, n-C18:1) [cytosol] → ADP [cytosol] + H+ [cytosol] + Phosphatidylglycerophosphate (dioctadec-11-enoyl, n-C18:1) [periplasm] + Phosphate [cytosol] | several | - | POLKBP_00577 or POLKBP_01046 or POLKBP_01210 | -
Propanal transport via channel (periplasm) | Propanal [cytosol] ⇌ Propanal [periplasm] | several | - | - | -
Inorganic diphosphatase (one proton translocation) (periplasm) | H2O [cytosol] + Diphosphate [cytosol] → H+ [periplasm] + 2 Phosphate [cytosol] | several | 3.6.1.1 | POLKBP_02725 | -
Na+/Propionate symporter (periplasm) | Sodium [periplasm] + Propionate (n-C3:0) [periplasm] → Sodium [cytosol] + Propionate (n-C3:0) [cytosol] | several | - | - | -
L-proline reversible transport via proton symport (periplasm) | H+ [periplasm] + L-Proline [periplasm] → H+ [cytosol] + L-Proline [cytosol] | several | - | POLKBP_01758 | -
Putrescine/ornithine antiporter (periplasm) | Ornithine [cytosol] + Putrescine [periplasm] ⇌ Ornithine [periplasm] + Putrescine [cytosol] | several | - | - | -
Arginine/ornithine antiporter (periplasm) | L-Arginine [periplasm] + Ornithine [cytosol] ⇌ L-Arginine [cytosol] + Ornithine [periplasm] | several | - | POLKBP_01490 | -
Arginine/agmatine antiport (periplasm) | Agmatine [cytosol] + L-Arginine [periplasm] ⇌ Agmatine [periplasm] + L-Arginine [cytosol] | several | - | POLKBP_01854 | -
L-arginine transport out via proton antiport (cytoplasm to periplasm) | L-Arginine [cytosol] + H+ [periplasm] → L-Arginine [periplasm] + H+ [cytosol] | several | - | POLKBP_00746 | -
Putrescine transport via ABC system (periplasm) | ATP [cytosol] + H2O [cytosol] + Putrescine [periplasm] → ADP [cytosol] + H+ [cytosol] + Phosphate [cytosol] + Putrescine [cytosol] | several | 3.6.3.31 | (POLKBP_01002 and POLKBP_01003 and POLKBP_01004) or (POLKBP_00995 and POLKBP_01002 and POLKBP_01003 and POLKBP_01004) | -
Pyridoxamine import | Pyridoxamine [periplasm] → Pyridoxamine [cytosol] | several | - | - | -
Pyruvate transport via sodium symport | Sodium [periplasm] + Pyruvate [periplasm] → Sodium [cytosol] + Pyruvate [cytosol] | several | - | - | -
P methyltoluene passive diffusion | P-methyltoluene [periplasm] → P-methyltoluene [cytosol] | several | - | - | -
R 3 Hydroxy acid transport diffusion C101   periplasm | 3 Hydroxy 4Z decenic acid [periplasm] ⇌ 3 Hydroxy 4Z decenic acid [cytosol] | several | - | - | -
R 3 Hydroxy acid transport diffusion C142   periplasm | 3 hydroxy 5Z 8Z tetradecedienic acid [periplasm] ⇌ 3 hydroxy 5Z 8Z tetradecedienic acid [cytosol] | several | - | - | -
R 3 Hydroxy acid transport diffusion C70   periplasm | 3 hydroxyheptanoic acid [periplasm] ⇌ 3 hydroxyheptanoic acid [cytosol] | several | - | - | -
R 3 Hydroxy acid transport diffusion C90   periplasm | 3 hydroxynonanoic acid [periplasm] ⇌ 3 hydroxynonanoic acid [cytosol] | several | - | - | -
R 3 Hydroxyphenyl acid transport diffusion C100   periplasm | 3 Hydroxy 10 phenyldecanoic acid [periplasm] ⇌ 3 Hydroxy 10 phenyldecanoic acid [cytosol] | several | - | - | -
R 3 Hydroxyphenyl acid transport diffusion C40   periplasm | 3 Hydroxyphenylbutanoic acid [periplasm] ⇌ 3 Hydroxyphenylbutanoic acid [cytosol] | several | - | - | -
R 3 Hydroxyphenyl acid transport diffusion C70   periplasm | 3 Hydroxy 7 phenylheptanoic acid [periplasm] ⇌ 3 Hydroxy 7 phenylheptanoic acid [cytosol] | several | - | - | -
R 3 Hydroxyphenyl acid transport diffusion C80   periplasm | 3 Hydroxy 8 phenyloctanoic acid [periplasm] ⇌ 3 Hydroxy 8 phenyloctanoic acid [cytosol] | several | - | - | -
R 3 Hydroxyphenyl acid transport diffusion C90   periplasm | 3 Hydroxy 9 phenylnonanoic acid [periplasm] ⇌ 3 Hydroxy 9 phenylnonanoic acid [cytosol] | several | - | - | -
R 3 Hydroxyacetylthio acid transport diffusion C60   periplasm | 3 Hydroxy 6acetylthiohexanoic acid [periplasm] ⇌ 3 Hydroxy 6acetylthiohexanoic acid [cytosol] | several | - | - | -
D-ribose transport via ABC system (periplasm) | ATP [cytosol] + H2O [cytosol] + D-Ribose [periplasm] → ADP [cytosol] + H+ [cytosol] + Phosphate [cytosol] + D-Ribose [cytosol] | several | 3.6.3.17 | POLKBP_00712 | -
Salmochelin SX facilitated transport periplasm | Salmochelin-SX [periplasm] ⇌ Salmochelin-SX [cytosol] | several | - | - | -
Sulfite transport via ABC system (periplasm) | ATP [cytosol] + H2O [cytosol] + Sulfite [periplasm] → ADP [cytosol] + H+ [cytosol] + Phosphate [cytosol] + Sulfite [cytosol] | several | - | POLKBP_01234 | -
Sulfate transport via sodium symport | Sodium [periplasm] + Sulfate [periplasm] → Sodium [cytosol] + Sulfate [cytosol] | several | - | POLKBP_02626 | -
Spermidine transport out via proton antiport (periplasm) | H+ [periplasm] + Spermidine [cytosol] → H+ [cytosol] + Spermidine [periplasm] | several | - | POLKBP_03725 | -
Sucrose transport via PEP:Pyr  (periplasm) | Phosphoenolpyruvate [cytosol] + Sucrose [periplasm] → Pyruvate [cytosol] + Sucrose 6-phosphate [cytosol] | several | - | POLKBP_00611 and POLKBP_00612 | -
Taurine transport via ABC system (periplasm) | ATP [cytosol] + H2O [cytosol] + Taurine [periplasm] → ADP [cytosol] + H+ [cytosol] + Phosphate [cytosol] + Taurine [cytosol] | several | 3.6.3.36 | POLKBP_00108 | -
Thiocyanate transport via diffusion  periplasm to periplasm | Thiocyanate [periplasm] ⇌ Thiocyanate [cytosol] | several | - | none (spontaneous) | -
Thymidine transport in via proton symport (periplasm) | H+ [periplasm] + Thymidine [periplasm] → H+ [cytosol] + Thymidine [cytosol] | several | - | POLKBP_00710 | -
L-threonine efflux transport via proton antiport (periplasm) | H+ [periplasm] + L-Threonine [cytosol] → H+ [cytosol] + L-Threonine [periplasm] | several | - | POLKBP_02829 or POLKBP_03708 | -
Trinitrotoluene transport via diffusion  periplasm to cytosol  irreversible | 2 4 6 Trinitrotoluene [periplasm] → 2 4 6 Trinitrotoluene [cytosol] | several | - | - | -
Toluene transport via diffusion | Toluene [periplasm] → Toluene [cytosol] | several | - | - | -
Trehalose transport via PEP:Pyr PTS (periplasm) | Phosphoenolpyruvate [cytosol] + Trehalose [periplasm] → Pyruvate [cytosol] + Alpha,alpha'-Trehalose 6-phosphate [cytosol] | several | 2.7.1.69 | POLKBP_00612 or (POLKBP_00611 and POLKBP_00612) | -
Tetracycline transport | H+ [periplasm] + Tetracycline [periplasm] → H+ [cytosol] + Tetracycline [cytosol] | several | - | - | -
Uracil transport in via proton symport (periplasm) | H+ [periplasm] + Uracil [periplasm] → H+ [cytosol] + Uracil [cytosol] | several | - | POLKBP_02718 | -
Uridine transport in via proton symport (periplasm) | H+ [periplasm] + Uridine [periplasm] → H+ [cytosol] + Uridine [cytosol] | several | - | POLKBP_00710 | -
Xanthine transport in via proton symport (periplasm) | H+ [periplasm] + Xanthine [periplasm] → H+ [cytosol] + Xanthine [cytosol] | several | - | POLKBP_02718 | -
Xanthosine transport via proton symport (periplasm) | H+ [periplasm] + Xanthosine [periplasm] → H+ [cytosol] + Xanthosine [cytosol] | several | - | POLKBP_00710 | -
D-xylose transport in via proton symport (periplasm) | H+ [periplasm] + D-Xylose [periplasm] → H+ [cytosol] + D-Xylose [cytosol] | several | - | POLKBP_03220 | -
Zinc transport out via antiport (periplasm) | H+ [periplasm] + Potassium [periplasm] + Zinc [cytosol] → H+ [cytosol] + Potassium [cytosol] + Zinc [periplasm] | several | - | POLKBP_00850 or POLKBP_01237 or (POLKBP_01238 and POLKBP_03795) | -
Autoinducer-2 ABC transporter | ATP [cytosol] + H2O [cytosol] + (2R,4S)-2-methyl-2,3,3,4-tetrahydroxytetrahydrofuran [periplasm] → ADP [cytosol] + H+ [cytosol] + (2R,4S)-2-methyl-2,3,3,4-tetrahydroxytetrahydrofuran [cytosol] + Phosphate [cytosol] | several | - | - | -
Quorum signal AI-2 exporter | (2R,4S)-2-methyl-2,3,3,4-tetrahydroxytetrahydrofuran [cytosol] → (2R,4S)-2-methyl-2,3,3,4-tetrahydroxytetrahydrofuran [periplasm] | several | - | POLKBP_03802 | -
Choline transport via proton antiport (periplasm) | Choline [cytosol] + H+ [periplasm] → Choline [periplasm] + H+ [cytosol] | several | - | POLKBP_01192 | -
Choline  sodium cotransport | Choline [periplasm] + Sodium [periplasm] → Choline [cytosol] + Sodium [cytosol] | several | - | POLKBP_02742 or POLKBP_02826 | -
D-carnitine outward transport (H+ antiport) | D-Carnitine [periplasm] + H+ [periplasm] → D-Carnitine [cytosol] + H+ [cytosol] | several | - | POLKBP_01758 | -
L-carnitine/D-carnitine antiporter (periplasm) | D-Carnitine [cytosol] + L-Carnitine [periplasm] → D-Carnitine [periplasm] + L-Carnitine [cytosol] | several | - | - | -
L-cysteine export via ABC system (cytoplasm to periplasm) | ATP [cytosol] + L-Cysteine [cytosol] + H2O [cytosol] → ADP [cytosol] + L-Cysteine [periplasm] + H+ [cytosol] + Phosphate [cytosol] | several | 3.6.3.21 | POLKBP_02096 and POLKBP_02097 | -
L-cysteine uptake via ABC system (periplasm) | ATP [cytosol] + L-Cysteine [periplasm] + H2O [cytosol] → ADP [cytosol] + L-Cysteine [cytosol] + H+ [cytosol] + Phosphate [cytosol] | several | 3.6.3.21 | - | -
Iron (II) transport via ABC system (GTP) (periplasm) | Fe2+ [periplasm] + GTP [cytosol] + H2O [cytosol] → Fe2+ [cytosol] + GDP [cytosol] + H+ [cytosol] + Phosphate [cytosol] | several | - | POLKBP_01263 or POLKBP_02401 | -
Iron(II) transport out via antiport (periplasm) | Fe2+ [cytosol] + H+ [periplasm] + Potassium [periplasm] → Fe2+ [periplasm] + H+ [cytosol] + Potassium [cytosol] | several | - | POLKBP_01237 or (POLKBP_01238 and POLKBP_03795) | -
Glycine betaine transport via proton symport (periplasm) | Glycine betaine [periplasm] + H+ [periplasm] → Glycine betaine [cytosol] + H+ [cytosol] | several | - | POLKBP_01758 | -
Glycine betaine transport via proton antiport (periplasm) | Glycine betaine [cytosol] + H+ [periplasm] → Glycine betaine [periplasm] + H+ [cytosol] | several | - | POLKBP_01192 | -
Betaine transport  sodium symport | Glycine betaine [periplasm] + Sodium [periplasm] → Glycine betaine [cytosol] + Sodium [cytosol] | several | - | POLKBP_02742 or POLKBP_02826 | -
Guanosine transport in via proton symport (periplasm) | Guanosine [periplasm] + H+ [periplasm] → Guanosine [cytosol] + H+ [cytosol] | several | - | POLKBP_00710 | -
Guanosine transport out via proton antiport (periplasm) | Guanosine [cytosol] + H+ [periplasm] → Guanosine [periplasm] + H+ [cytosol] | several | - | POLKBP_00807 | -
Inosine transport in via proton symport (periplasm) | H+ [periplasm] + Inosine [periplasm] → H+ [cytosol] + Inosine [cytosol] | several | - | POLKBP_00710 | -
Inosine transport out via proton antiport (perisplasm) | H+ [periplasm] + Inosine [cytosol] → H+ [cytosol] + Inosine [periplasm] | several | - | POLKBP_00807 | -
L-methionine transport via ABC system (periplasm) | ATP [cytosol] + H2O [cytosol] + L-Methionine [periplasm] → ADP [cytosol] + H+ [cytosol] + L-Methionine [cytosol] + Phosphate [cytosol] | several | - | POLKBP_03087 or (POLKBP_02905 and POLKBP_02906 and POLKBP_02946) | -
L-methionine tranport out via proton antiport (periplasm) | H+ [periplasm] + L-Methionine [cytosol] → H+ [cytosol] + L-Methionine [periplasm] | several | - | POLKBP_03431 | -
Protoheme transport via ABC system  periplasm to cytosol | ATP [cytosol] + H2O [cytosol] + Protoheme [periplasm] → ADP [cytosol] + H+ [cytosol] + Protoheme [cytosol] + Phosphate [cytosol] | several | - | POLKBP_01481 and POLKBP_01482 and POLKBP_01483 | -
Protoheme transport via ABC system (periplasm) | ATP [cytosol] + H2O [cytosol] + Protoheme [cytosol] → ADP [cytosol] + H+ [cytosol] + Protoheme [periplasm] + Phosphate [cytosol] | several | 3.6.3.41 | (POLKBP_02080 and POLKBP_02081) or (POLKBP_02080 and POLKBP_02082) or (POLKBP_02080 and POLKBP_02081 and POLKBP_02082) or (POLKBP_02080 and POLKBP_02082 and POLKBP_02084) | -